One subsystem of P2_G8 (Mvgnu/glyclact), a genome-scale metabolic model of an organism or community that the file does not name: 3 reactions and 2 genes.
The model file names no subsystems; reactions are grouped by the subsystem or pathway that their identifiers have in BiGG, VMH, KEGG or MetaCyc, so a group may be only a fragment of its pathway.

1. Nitronate Monooxygenase
   Ethanolamine + Reduced FMN + O2 → Acetaldehyde + FMN C17H19N4O9P + Nitrite + 6 H+  (cytosol)
   Genes: MBJDDIIC_01615

2. CMCBTFL
   Carboxymycobactin T (R=8 carbon, final carbon is carboxyl group) [cytosol] + Iron (Fe3+) [extracellular space] → Iron(III) chelated carboxymycobactin T (R=8 carbon, final carbon is carboxyl group) [cytosol]
   Genes: MBJDDIIC_01057

3. CMCBTFU
   Iron(III) chelated carboxymycobactin T (R=8 carbon, final carbon is carboxyl group) → Carboxymycobactin T (R=8 carbon, final carbon is carboxyl group) + Iron (Fe3+) + H+  (cytosol)
   Genes: MBJDDIIC_01057

Genes: MBJDDIIC_01057, MBJDDIIC_01615

Subsystem: Redox Metabolism